One subsystem of created_PA14_for_model_polisher (Linelili/Creation_Pipeline), a genome-scale metabolic model of Pseudomonas aeruginosa UCBPP-PA14: 4 reactions and 5 genes.

1. Itaconyl-CoA synthetase, EC 6.2.1.4
   CoA + GTP + Itaconate ⇌ Phosphate + GDP + Itaconyl-CoA  (cytosol)
   Genes: PA14_43950 and PA14_43940
   Note: *JAB 02/08/14 - added from MetaCyc/lit for Biolog validation (Itaconate), hard to match genes to 1964 paper but MetaCyc indicates this reaction also enabled by succinyl-CoA synthetase

2. Itaconyl-CoA hydratase
   H2O + Itaconyl-CoA ⇌ L-Citramalyl-CoA  (cytosol)
   Genes: PA14_52910
   Note: *JAB 02/08/14 - added from MetaCyc/lit for Biolog validation (Itaconate), rxn favored in forward dir but leaving rev for now

3. Citramalyl-CoA lyase, EC 4.1.3.24, 4.1.3.25
   L-Citramalyl-CoA ⇌ Pyruvate + Acetyl-CoA  (cytosol)
   Genes: PA14_52850
   Note: *JAB 02/08/14 - added from MetaCyc/lit for Biolog validation (Itaconate), rxn favored in forward dir but leaving rev for now, gene assignment is a stretch (malyl lyase, near annotated itaconyl-CoA hydratase in genome, next to c4-dicarboxylate transporter)

4. Succinyl-CoA:itaconate-CoA transferase, EC 2.8.3.20, 2.8.3.7
   Succinyl-CoA + Itaconate ⇌ Succinate + Itaconyl-CoA  (cytosol)
   Genes: PA14_52870
   Note: *JAB 02/08/14 - added from MetaCyc/lit for Biolog validation (Itaconate), low gene hit from soil bacterium Novosphingobium aromaticivorans succinyl-CoA:(R)-citramalate CoA-transferase Saro_0741 (6e-41 - there were better matches but this was near a potential transporter and annotated itaconyl-CoA hydratase)

Subsystem: Carbon Metabolism